Histidine metabolism in Enterococcus pallens ATCC BAA 351
Subsystem of EMBL GEMs Enterococcus pallens ATCC BAA 351, a genome-scale metabolic model of Enterococcus pallens ATCC BAA 351. It holds 10 reactions and 12 genes.
The model file names no subsystems; reactions are grouped by the subsystem or pathway that their identifiers have in BiGG, VMH, KEGG or MetaCyc, so a group may be only a fragment of its pathway.

- Allantoate + H2O ⇌ (-)-Ureidoglycolate + Urea in the cytosol. Allantoate amidinohydrolase  reversible (EC 3.5.3.4), encoded by WP_010757285.1.
- 1-(5-Phosphoribosyl)-5-[(5-phosphoribosylamino)methylideneamino]imidazole-4-carboxamide ⇌ 5-[(5-phospho-1-deoxyribulos-1-ylamino)methylideneamino]-1-(5-phosphoribosyl)imidazole-4-carboxamide in the cytosol. 1-(5-phosphoribosyl)-5-[(5-phosphoribosylamino)methylideneamino)imidazole-4-carboxamide isomerase (EC 5.3.1.16), encoded by WP_010759917.1.
- L-Glutamine + 5-[(5-phospho-1-deoxyribulos-1-ylamino)methylideneamino]-1-(5-phosphoribosyl)imidazole-4-carboxamide → 5-Amino-1-(5-Phospho-D-ribosyl)imidazole-4-carboxamide + D-erythro-1-(Imidazol-4-yl)glycerol 3-phosphate + L-Glutamate + H+ in the cytosol. Imidazole-glycerol-3-phosphate synthase (EC 4.1.3.-), encoded by WP_010759916.1 and WP_010759918.1.
- D-erythro-1-(Imidazol-4-yl)glycerol 3-phosphate → H2O + 3-(Imidazol-4-yl)-2-oxopropyl phosphate in the cytosol. Imidazoleglycerol-phosphate dehydratase (EC 4.2.1.19), encoded by WP_010759919.1.
- L-Glutamate + 3-(Imidazol-4-yl)-2-oxopropyl phosphate → 2-Oxoglutarate + L-Histidinol phosphate in the cytosol. Histidinol-phosphate transaminase (EC 2.6.1.9), encoded by WP_010759920.1.
- H2O + L-Histidinol phosphate → L-Histidinol + Phosphate in the cytosol. Histidinol-phosphatase (EC 3.1.3.15), encoded by WP_010757169.1.
- H2O + L-Histidinol + 2 NAD+ → 3 H+ + L-Histidine + 2 NADH in the cytosol. Histidinol dehydrogenase (EC 1.1.1.23), encoded by WP_051130132.1.
- ATP + Alpha-D-Ribose 5-phosphate ⇌ AMP + H+ + 5-Phospho-alpha-D-ribose 1-diphosphate in the cytosol. Phosphoribosylpyrophosphate synthetase (EC 2.7.6.1), encoded by WP_010756328.1 or WP_010759763.1.
- ATP + 5-Phospho-alpha-D-ribose 1-diphosphate → Diphosphate + 1-(5-Phosphoribosyl)-ATP in the cytosol. ATP phosphoribosyltransferase (EC 2.4.2.17), encoded by WP_010759922.1.
- H2O + 1-(5-Phosphoribosyl)-ATP → H+ + Diphosphate + 1-(5-Phosphoribosyl)-AMP in the cytosol. Phosphoribosyl-ATP pyrophosphatase (EC 3.6.1.31), encoded by WP_010759915.1.

Genes: WP_010757285.1, WP_010759922.1, WP_051130132.1, WP_010757169.1, WP_010759920.1, WP_010759916.1, WP_010759918.1, WP_010759919.1, WP_010759915.1, WP_010759917.1, WP_010756328.1, WP_010759763.1